One subsystem of Path2Models BMID000000141821, a genome-scale metabolic model of Salmonella schwarzengrund (strain CVM19633): 6 reactions.
The model assigns no subsystems; reactions are grouped by the KEGG pathway of their KEGG reaction, so a group may be only a fragment of its pathway. Arrows are two-way because the pipeline did not curate directions.

1. 4,5:9,10-diseco-3-hydroxy-5,9,17-trioxoandrosta-1(10),2-diene-4-oate hydrolase ( (2Z,4Z)-2-hydroxyhexa-2,4-dienoate-forming), EC 3.7.1.17
   H2O + 3-Hydroxy-5,9,17-trioxo-4,5:9,10-disecoandrosta-1(10),2-dien-4-oate <=> H(+) + 2-Hydroxy-cis-hex-2,4-dienoate + 9,17-dioxo-1,2,3,4,10,19-hexanorandrostan-5-oate  (intracellular)

2. 3,4-Dihydroxy-9,10-secoandrosta-1,3,5(10)-triene-9,17-dione:oxygen 4,5-oxidoreductase (decyclizing), EC 1.13.11.25
   H(+) + 3-Hydroxy-5,9,17-trioxo-4,5:9,10-disecoandrosta-1(10),2-dien-4-oate <=> 3,4-dihydroxy-9,10-secoandrosta-1,3,5(10)-triene-9,17-dione + dioxygen  (intracellular)

3. 3-hydroxy-9,10-secoandrosta-1,3,5(10)-triene-9,17-dione,FMNH2:oxygen oxidoreductase, EC 1.14.14.12
   H(+) + H2O + 3,4-dihydroxy-9,10-secoandrosta-1,3,5(10)-triene-9,17-dione + flavin mononucleotide <=> FMNH2 + dioxygen + 3-hydroxy-9,10-secoandrosta-1,3,5(10)-triene-9,17-dione  (intracellular)

4. R09885
   3-hydroxy-9,10-secoandrosta-1,3,5(10)-triene-9,17-dione <=> 9alpha-hydroxyandrosta-1,4-diene-3,17-dione  (intracellular)

5. androsta-1,4-diene-3,17-dione,NADH:oxygen oxidoreductase (9alpha-hydroxylating), EC 1.14.13.142
   H2O + 9alpha-hydroxyandrosta-1,4-diene-3,17-dione + NAD(+) <=> H(+) + NADH(2-) + androsta-1,4-diene-3,17-dione + dioxygen  (intracellular)

6. androstenedione:acceptor Delta1-oxidoreductase, EC 1.3.99.4
   androstenedione + an oxidized electron acceptor <=> AH2 + androsta-1,4-diene-3,17-dione  (intracellular)

Subsystem: Steroid degradation